polyphosphate metabolism in an organism or community that the file does not name
Subsystem of Mada85 (Talon-Jost/SynCom), a genome-scale metabolic model of an organism or community that the file does not name. It holds 3 reactions and 2 genes.

reaction | equation | compartment | EC | gene rule | PMID
rxn00104_c0: polyphosphate kinase | PPi + ATP ⇌ ADP + Triphosphate | cytosol | 2.7.4.1 | gnl_DSMZ_unitig_0_quiver_consensus_296220_294151 | -
rxn02449_c0: Guanosine 3'-diphosphate 5'-triphosphate 5'-phosphohydrolase | H2O + Guanosine 5'-triphosphate,3'-diphosphate → Phosphate + H+ + Guanosine 3',5'-bis(diphosphate) | cytosol | 3.6.1.11 | gnl_DSMZ_unitig_0_quiver_consensus_2651845_2650931 | -
rxn09176_c0: polyphosphate kinase | Phosphate + ATP → PPi + ADP | cytosol | 2.7.4.1 | gnl_DSMZ_unitig_0_quiver_consensus_296220_294151 | -

Genes: gnl_DSMZ_unitig_0_quiver_consensus_296220_294151, gnl_DSMZ_unitig_0_quiver_consensus_2651845_2650931